L-asparagine biosynthesis III (tRNA-dependent) in an organism or community that the file does not name
Subsystem of BO (cumbof/muODE), a genome-scale metabolic model of an organism or community that the file does not name. It holds 6 reactions and 3 genes.

1. L-Glutamine amidohydrolase (rxn00189_c0), EC 3.5.1.38, 3.5.1.1
   H2O + L-Glutamine -> L-Glutamate + NH3  (cytosol)
   Genes: CP012938_1_1389
   KEGG R00256; MetaNetX MNXR100030

2. L-Asparagine amidohydrolase (rxn00342_c0), EC 3.5.1.38, 3.5.1.1
   H2O + L-Asparagine -> NH3 + L-Aspartate  (cytosol)
   Genes: CP012938_1_1389
   KEGG R00485; MetaNetX MNXR96056

3. L-Aspartate ammonia-lyase (rxn00347_c0), EC 4.3.1.1
   L-Aspartate -> NH3 + Fumarate  (cytosol)
   Genes: CP012938_1_1389 or CP012938_1_2768
   KEGG R00490; MetaNetX MNXR96099

4. L-Aspartate:tRNAAsn ligase (AMP-forming) (rxn06433_c0), EC 6.1.1.23, 6.1.1.12
   ATP + L-Aspartate + tRNA(Asn) -> H+ + AMP + PPi + Asp-tRNA(Asn)  (cytosol)
   Genes: CP012938_1_765
   KEGG R03647; MetaNetX MNXR96102

5. L-Aspartate:tRNA(Asp) ligase (AMP-forming) (rxn06936_c0), EC 6.1.1.23, 6.1.1.12
   ATP + L-Aspartate + tRNA(Asp) <-> H+ + AMP + PPi + L-Aspartyl-tRNA(Asp)  (cytosol)
   Genes: CP012938_1_765
   KEGG R05577; MetaNetX MNXR96101

6. D-Glutamine amidohydrolase (rxn01153_c0), EC 3.5.1.38, 3.5.1.1
   H2O + D-Glutamine -> NH3 + D-Glutamate  (cytosol)
   Genes: CP012938_1_1389
   KEGG R01579; MetaNetX MNXR107063